Synechococcus elongatus PCC 7942_GCF_000012525.1.seed (wupeng1998/PEAR): Methane metabolism
Organism: Synechococcus elongatus PCC 7942 = FACHB-805
8 reactions and 7 genes.
The model file names no subsystems; reactions are grouped by the subsystem or pathway that their identifiers have in BiGG, VMH, KEGG or MetaCyc, so a group may be only a fragment of its pathway.

1. Hydrogen:Coenzyme F420 oxidoreductase (rxn06299_c0), EC 1.12.98.1
   Coenzyme F420 + H2 -> Reduced coenzyme F420  (cytosol)
   Genes: WP_011242509.1

2. methanol:NAD+ oxidoreductase (rxn00430_c0), EC 1.1.1.244
   NAD + Methanol -> NADH + Formaldehyde + H+  (cytosol)

3. S-(hydroxymethyl)glutathione synthase (rxn04791_c0), EC 4.4.1.22
   GSH + Formaldehyde <-> S-(Hydroxymethyl)glutathione  (cytosol)

4. S-(hydroxymethyl)glutathione dehydrogenase (rxn04792_c0), EC 1.-.-.-, 1.1.1.284
   NAD + S-(Hydroxymethyl)glutathione <-> NADH + H+ + S-Formylglutathione  (cytosol)
   Genes: WP_011243371.1

5. S-Formylglutathione hydrolase (rxn00377_c0), EC 3.1.2.12
   H2O + S-Formylglutathione <-> GSH + Formate + H+  (cytosol)
   Genes: WP_011243372.1

6. ATP:D-fructose-6-phosphate 1-phosphotransferase (rxn00545_c0), EC 2.7.1.11
   ATP + D-fructose-6-phosphate -> ADP + H+ + D-fructose-1,6-bisphosphate  (cytosol)
   Genes: WP_011377635.1

7. D-Fructose-1,6-bisphosphate 1-phosphohydrolase (rxn00549_c0), EC 3.1.3.11
   H2O + D-fructose-1,6-bisphosphate -> Phosphate + D-fructose-6-phosphate  (cytosol)
   Genes: WP_011243327.1 or WP_011378409.1

8. D-fructose-1,6-bisphosphate D-glyceraldehyde-3-phosphate-lyase (glycerone-phosphate-forming) (rxn00786_c0), EC 4.1.2.13
   D-fructose-1,6-bisphosphate <-> Glycerone-phosphate + Glyceraldehyde3-phosphate  (cytosol)
   Genes: WP_011242426.1

Genes: WP_011377635.1, WP_011243371.1, WP_011243327.1, WP_011378409.1, WP_011242426.1, WP_011243372.1, WP_011242509.1